A KEGG organism pathway
Organism: Bordetella petrii (Prokaryotes > Bacteria > Betaproteobacteria > Bordetella)
Derived from the reference map by orthology, which does not show that the pathway is active here.

Reaction sequence 1
1) Pyruvate => (S)-2-Acetolactate. (S)-2-Acetolactate + CO2 <=> 2 Pyruvate (R00226, EC 2.2.1.6). Catalysed by acetolactate synthase I/II/III large subunit: ilvG1 (Bpet0027), ilvG2 (Bpet1604), ilvG3 (Bpet2341), Bpet3303, ilvG5 (Bpet3565), Bpet3586, ilvG6 (Bpet3805); acetolactate synthase I/III small subunit: ilvH (Bpet1605).
2) (S)-2-Acetolactate <=> 3-Hydroxy-3-methyl-2-oxobutanoic acid (R05071, EC 1.1.1.86). Catalysed by ketol-acid reductoisomerase: ilvC (Bpet1606).
3) 3-Hydroxy-3-methyl-2-oxobutanoic acid => (R)-2,3-Dihydroxy-3-methylbutanoate. (R)-2,3-Dihydroxy-3-methylbutanoate + NADP+ <=> 3-Hydroxy-3-methyl-2-oxobutanoic acid + NADPH + H+ (R04440, EC 1.1.1.86). Catalysed by ketol-acid reductoisomerase: ilvC.
* Alternative to steps 2-3: (S)-2-Acetolactate => (R)-2,3-Dihydroxy-3-methylbutanoate. (R)-2,3-Dihydroxy-3-methylbutanoate + NADP+ <=> (S)-2-Acetolactate + NADPH + H+ (R04439, EC 1.1.1.86). Catalysed by ketol-acid reductoisomerase: ilvC.
4) (R)-2,3-Dihydroxy-3-methylbutanoate => 3-Methyl-2-oxobutanoic acid. (R)-2,3-Dihydroxy-3-methylbutanoate <=> 3-Methyl-2-oxobutanoic acid + H2O (R04441, EC 4.2.1.9). Catalysed by dihydroxy-acid dehydratase: ilvD2 (Bpet0676), ilvD6 (Bpet4518), ilvD7 (Bpet4868).
5) 3-Methyl-2-oxobutanoic acid <=> L-Valine. L-Valine + 2-Oxoglutarate <=> 3-Methyl-2-oxobutanoic acid + L-Glutamate (R01214, EC 2.6.1.42). Catalysed by branched-chain amino acid aminotransferase: ilvE (Bpet0921), Bpet1718.
6) New starting compound: 2-Oxobutanoate => (S)-2-Aceto-2-hydroxybutanoate. Pyruvate + 2-Oxobutanoate <=> (S)-2-Aceto-2-hydroxybutanoate + CO2 (R08648, EC 2.2.1.6). Catalysed by acetolactate synthase I/II/III large subunit: ilvG1, ilvG2, ilvG3, Bpet3303, ilvG5, Bpet3586, ilvG6; acetolactate synthase I/III small subunit: ilvH.
7) (S)-2-Aceto-2-hydroxybutanoate <=> (R)-3-Hydroxy-3-methyl-2-oxopentanoate (R05069, EC 1.1.1.86). Catalysed by ketol-acid reductoisomerase: ilvC.
8) (R)-3-Hydroxy-3-methyl-2-oxopentanoate => (R)-2,3-Dihydroxy-3-methylpentanoate. (R)-2,3-Dihydroxy-3-methylpentanoate + NADP+ <=> (R)-3-Hydroxy-3-methyl-2-oxopentanoate + NADPH + H+ (R05068, EC 1.1.1.86). Catalysed by ketol-acid reductoisomerase: ilvC.
9) (R)-2,3-Dihydroxy-3-methylpentanoate => (S)-3-Methyl-2-oxopentanoic acid. (R)-2,3-Dihydroxy-3-methylpentanoate <=> (S)-3-Methyl-2-oxopentanoic acid + H2O (R05070, EC 4.2.1.9). Catalysed by dihydroxy-acid dehydratase: ilvD2, ilvD6, ilvD7.
10) (S)-3-Methyl-2-oxopentanoic acid <=> L-Isoleucine. L-Isoleucine + 2-Oxoglutarate <=> (S)-3-Methyl-2-oxopentanoic acid + L-Glutamate (R02199, EC 2.6.1.42). Catalysed by branched-chain amino acid aminotransferase: ilvE, Bpet1718.

Reaction sequence 2
1) Oxaloacetate + Acetyl-CoA => Citrate. Citrate + CoA <=> Acetyl-CoA + H2O + Oxaloacetate (R00351, EC 2.3.3.1, 2.3.3.5). Catalysed by citrate synthase: Bpet1284, gltA (Bpet1825), Bpet2878, Bpet3784; 2-methylcitrate synthase: prpC (Bpet1816).
2) Citrate => Isocitrate. Citrate <=> cis-Aconitate + H2O (R01325, EC 4.2.1.3). Catalysed by aconitate hydratase: acnA2 (Bpet3365); aconitate hydratase 2 / 2-methylisocitrate dehydratase: acnB (Bpet3354). Then: Isocitrate <=> cis-Aconitate + H2O (R01900, EC 4.2.1.3). Catalysed by aconitate hydratase: acnA2; aconitate hydratase 2 / 2-methylisocitrate dehydratase: acnB. Alternatively: Citrate <=> Isocitrate (R01324, EC 4.2.1.3). Catalysed by aconitate hydratase: acnA2; aconitate hydratase 2 / 2-methylisocitrate dehydratase: acnB.
3) Isocitrate => 2-Oxoglutarate. Isocitrate + NADP+ <=> Oxalosuccinate + NADPH + H+ (R01899, EC 1.1.1.42). Catalysed by isocitrate dehydrogenase: icd (Bpet1567). Then: Oxalosuccinate <=> 2-Oxoglutarate + CO2 (R00268, EC 1.1.1.42). Catalysed by isocitrate dehydrogenase: icd. Alternatively: Isocitrate + NADP+ <=> 2-Oxoglutarate + CO2 + NADPH + H+ (R00267, EC 1.1.1.42). Catalysed by isocitrate dehydrogenase: icd.

Reaction sequence 3
1) L-Glutamate => N-Acetyl-L-glutamate. Acetyl-CoA + L-Glutamate <=> CoA + N-Acetyl-L-glutamate (R00259, EC 2.3.1.1). Catalysed by glutamate N-acetyltransferase / amino-acid N-acetyltransferase: argJ (Bpet0541); amino-acid N-acetyltransferase: Bpet1964.
2) N-Acetyl-L-glutamate => N-Acetyl-L-glutamate 5-phosphate. ATP + N-Acetyl-L-glutamate <=> ADP + N-Acetyl-L-glutamate 5-phosphate (R02649, EC 2.7.2.8). Catalysed by acetylglutamate kinase: argB (Bpet0434).
3) N-Acetyl-L-glutamate 5-phosphate => N-Acetyl-L-glutamate 5-semialdehyde. N-Acetyl-L-glutamate 5-semialdehyde + Orthophosphate + NADP+ <=> N-Acetyl-L-glutamate 5-phosphate + NADPH + H+ (R03443, EC 1.2.1.38). Catalysed by N-acetyl-gamma-glutamyl-phosphate reductase: argC1 (Bpet0595), argC2 (Bpet4147).
4) N-Acetyl-L-glutamate 5-semialdehyde => N-Acetylornithine. N-Acetylornithine + 2-Oxoglutarate <=> N-Acetyl-L-glutamate 5-semialdehyde + L-Glutamate (R02283, EC 2.6.1.11). Catalysed by acetylornithine/N-succinyldiaminopimelate aminotransferase: argM1 (Bpet0042).
5) N-Acetylornithine => L-Ornithine. N-Acetylornithine + H2O <=> Acetate + L-Ornithine (R00669, EC 3.5.1.16). Catalysed by acetylornithine deacetylase: argE1 (Bpet1736), argE2 (Bpet2443), argE3 (Bpet4884). Alternatively: N-Acetylornithine + L-Glutamate <=> L-Ornithine + N-Acetyl-L-glutamate (R02282, EC 2.3.1.35). Catalysed by glutamate N-acetyltransferase / amino-acid N-acetyltransferase: argJ.

Reaction sequence 4
1) 3-Methyl-2-oxobutanoic acid + Acetyl-CoA => alpha-Isopropylmalate. alpha-Isopropylmalate + CoA <=> Acetyl-CoA + 3-Methyl-2-oxobutanoic acid + H2O (R01213, EC 2.3.3.13). Catalysed by 2-isopropylmalate synthase: leuA (Bpet0083).
2) alpha-Isopropylmalate => (2R,3S)-3-Isopropylmalate. alpha-Isopropylmalate <=> 2-Isopropylmaleate + H2O (R03968, EC 4.2.1.33). Catalysed by 3-isopropylmalate/(R)-2-methylmalate dehydratase large subunit: leuC1 (Bpet1665), leuC2 (Bpet3037), leuC3 (Bpet4774); 3-isopropylmalate/(R)-2-methylmalate dehydratase small subunit: Bpet1666, leuD1 (Bpet3036), leuD2 (Bpet4773). Then: (2R,3S)-3-Isopropylmalate <=> 2-Isopropylmaleate + H2O (R04001, EC 4.2.1.33). Catalysed by 3-isopropylmalate/(R)-2-methylmalate dehydratase large subunit: leuC1, leuC2, leuC3; 3-isopropylmalate/(R)-2-methylmalate dehydratase small subunit: Bpet1666, leuD1, leuD2.
3) (2R,3S)-3-Isopropylmalate => 4-Methyl-2-oxopentanoate. (2R,3S)-3-Isopropylmalate + NAD+ <=> (2S)-2-Isopropyl-3-oxosuccinate + NADH + H+ (R04426, EC 1.1.1.85). Catalysed by 3-isopropylmalate dehydrogenase: leuB (Bpet3035). Then: 4-Methyl-2-oxopentanoate + CO2 <=> (2S)-2-Isopropyl-3-oxosuccinate (R01652). Non-enzymatic.

Reaction sequence 5
1) L-Aspartate => 4-Phospho-L-aspartate. ATP + L-Aspartate <=> ADP + 4-Phospho-L-aspartate (R00480, EC 2.7.2.4). Catalysed by aspartate kinase: lysC (Bpet3447).
2) 4-Phospho-L-aspartate => L-Aspartate 4-semialdehyde. L-Aspartate 4-semialdehyde + Orthophosphate + NADP+ <=> 4-Phospho-L-aspartate + NADPH + H+ (R02291, EC 1.2.1.11). Catalysed by aspartate-semialdehyde dehydrogenase: asd (Bpet2848).
3) L-Aspartate 4-semialdehyde => L-2,4-Diaminobutanoate. L-Glutamate + L-Aspartate 4-semialdehyde <=> 2-Oxoglutarate + L-2,4-Diaminobutanoate (R06977, EC 2.6.1.76). Catalysed by diaminobutyrate-2-oxoglutarate transaminase: ectB (Bpet1982).
4) L-2,4-Diaminobutanoate => N(gamma)-Acetyldiaminobutyrate. L-2,4-Diaminobutanoate + Acetyl-CoA <=> N(gamma)-Acetyldiaminobutyrate + CoA (R06978, EC 2.3.1.178). Catalysed by L-2,4-diaminobutyric acid acetyltransferase: ectA (Bpet1981).
5) N(gamma)-Acetyldiaminobutyrate => Ectoine. N(gamma)-Acetyldiaminobutyrate <=> H2O + Ectoine (R06979, EC 4.2.1.108). Catalysed by L-ectoine synthase: ectC (Bpet1983).

Reaction sequence 6 (genes listed for only part of it)
1) Pyruvate => (R)-2-Methylmalate. Reaction R07399. No gene is listed for this step.
2) (R)-2-Methylmalate => 2-Methylmaleate. (R)-2-Methylmalate <=> 2-Methylmaleate + H2O (R03896, EC 4.2.1.35). Catalysed by 3-isopropylmalate/(R)-2-methylmalate dehydratase large subunit: leuC1, leuC2, leuC3; 3-isopropylmalate/(R)-2-methylmalate dehydratase small subunit: Bpet1666, leuD1, leuD2.
3) 2-Methylmaleate => D-erythro-3-Methylmalate. 2-Methylmaleate + H2O <=> D-erythro-3-Methylmalate (R03898, EC 4.2.1.35). Catalysed by 3-isopropylmalate/(R)-2-methylmalate dehydratase large subunit: leuC1, leuC2, leuC3; 3-isopropylmalate/(R)-2-methylmalate dehydratase small subunit: Bpet1666, leuD1, leuD2.
4) D-erythro-3-Methylmalate => 2-Oxobutanoate. 2-Oxobutanoate + CO2 + NADH + H+ <=> D-erythro-3-Methylmalate + NAD+ (R00994, EC 1.1.1.85). Catalysed by 3-isopropylmalate dehydrogenase: leuB.

Further reactions
* Links 2-Oxoglutarate + L-Phenylalanine and L-Glutamate + Phenylpyruvate. L-Phenylalanine + 2-Oxoglutarate <=> Phenylpyruvate + L-Glutamate (R00694, EC 2.6.1.1). Catalysed by aspartate aminotransferase: Bpet3801, aspC (Bpet4447).
* Links 2-Oxoglutarate + L-Tyrosine and L-Glutamate + 3-(4-Hydroxyphenyl)pyruvate. L-Tyrosine + 2-Oxoglutarate <=> 3-(4-Hydroxyphenyl)pyruvate + L-Glutamate (R00734, EC 2.6.1.1). Catalysed by aspartate aminotransferase: Bpet3801, aspC.
* 2-Oxoglutarate => Succinyl-CoA. 2-Oxoglutarate + CoA + NAD+ <=> Succinyl-CoA + CO2 + NADH + H+ (R08549, EC 1.2.1.105). Catalysed by 2-oxoglutarate dehydrogenase E1 component: odhA (Bpet1832); dihydrolipoyl dehydrogenase: Bpet1515, odhL (Bpet1834), pdhD (Bpet2538), Bpet3017, Bpet3508; 2-oxoglutarate dehydrogenase E2 component (dihydrolipoamide succinyltransferase): odhB (Bpet1833).
* 2-Oxoadipate => Glutaryl-CoA. 2-Oxoadipate + CoA + NAD+ <=> Glutaryl-CoA + CO2 + NADH + H+ (R01933, EC 1.2.1.-). Catalysed by dihydrolipoyl dehydrogenase: Bpet1515, odhL, pdhD, Bpet3017, Bpet3508; 2-oxoglutarate dehydrogenase E2 component (dihydrolipoamide succinyltransferase): odhB.
* 2-Oxoadipate <=> L-2-Aminoadipate. L-2-Aminoadipate + 2-Oxoglutarate <=> 2-Oxoadipate + L-Glutamate (R01939, EC 2.6.1.39). Catalysed by 2-aminoadipate transaminase: Bpet4731, Bpet4860.
* Pyruvate => Acetyl-CoA. Pyruvate + CoA + NAD+ <=> Acetyl-CoA + CO2 + NADH + H+ (R00209, EC 1.2.1.104). Catalysed by pyruvate dehydrogenase E1 component: aceE1 (Bpet1829), aceE2 (Bpet3019); dihydrolipoyl dehydrogenase: Bpet1515, odhL, pdhD, Bpet3017, Bpet3508; pyruvate dehydrogenase E2 component (dihydrolipoyllysine-residue acetyltransferase): aceF (Bpet3018).
* 3-Methyl-2-oxobutanoic acid => 2-Methylpropanoyl-CoA. 3-Methyl-2-oxobutanoic acid + CoA + NAD+ <=> 2-Methylpropanoyl-CoA + CO2 + NADH + H+ (R01210, EC 1.2.1.25). Catalysed by 2-oxoisovalerate dehydrogenase E1 component subunit alpha: bkdA1 (Bpet3511); 2-oxoisovalerate dehydrogenase E1 component subunit beta: bkdA2 (Bpet3510); dihydrolipoyl dehydrogenase: Bpet1515, odhL, pdhD, Bpet3017, Bpet3508; 2-oxoisovalerate dehydrogenase E2 component (dihydrolipoyl transacylase): bkdB (Bpet3509).
* 2-Oxobutanoate <=> (S)-2-Aminobutanoate. (S)-2-Aminobutanoate + 2-Oxoglutarate <=> 2-Oxobutanoate + L-Glutamate (R10991, EC 2.6.1.42). Catalysed by branched-chain amino acid aminotransferase: ilvE, Bpet1718.
* (S)-3-Methyl-2-oxopentanoic acid => (S)-2-Methylbutanoyl-CoA. (S)-3-Methyl-2-oxopentanoic acid + CoA + NAD+ <=> (S)-2-Methylbutanoyl-CoA + CO2 + NADH + H+ (R03171, EC 1.2.1.25). Catalysed by 2-oxoisovalerate dehydrogenase E1 component subunit alpha: bkdA1; 2-oxoisovalerate dehydrogenase E1 component subunit beta: bkdA2; dihydrolipoyl dehydrogenase: Bpet1515, odhL, pdhD, Bpet3017, Bpet3508; 2-oxoisovalerate dehydrogenase E2 component (dihydrolipoyl transacylase): bkdB.
* Oxaloacetate <=> L-Aspartate. L-Aspartate + 2-Oxoglutarate <=> Oxaloacetate + L-Glutamate (R00355, EC 2.6.1.1). Catalysed by aspartate aminotransferase: Bpet3801, aspC.
* alpha-Isopropylmalate => (2R,3S)-3-Isopropylmalate. (2R,3S)-3-Isopropylmalate <=> alpha-Isopropylmalate (R10170, EC 4.2.1.33). Catalysed by 3-isopropylmalate/(R)-2-methylmalate dehydratase large subunit: leuC1, leuC2, leuC3; 3-isopropylmalate/(R)-2-methylmalate dehydratase small subunit: Bpet1666, leuD1, leuD2.
* (2R,3S)-3-Isopropylmalate => 4-Methyl-2-oxopentanoate. (2R,3S)-3-Isopropylmalate + NAD+ <=> 4-Methyl-2-oxopentanoate + CO2 + NADH + H+ (R10052, EC 1.1.1.85). Catalysed by 3-isopropylmalate dehydrogenase: leuB.
* 4-Methyl-2-oxopentanoate <=> L-Leucine. L-Leucine + 2-Oxoglutarate <=> 4-Methyl-2-oxopentanoate + L-Glutamate (R01090, EC 2.6.1.42). Catalysed by branched-chain amino acid aminotransferase: ilvE, Bpet1718.
* 4-Methyl-2-oxopentanoate => 3-Methylbutanoyl-CoA. 4-Methyl-2-oxopentanoate + CoA + NAD+ <=> 3-Methylbutanoyl-CoA + CO2 + NADH + H+ (R01651, EC 1.2.1.25). Catalysed by 2-oxoisovalerate dehydrogenase E1 component subunit alpha: bkdA1; 2-oxoisovalerate dehydrogenase E1 component subunit beta: bkdA2; dihydrolipoyl dehydrogenase: Bpet1515, odhL, pdhD, Bpet3017, Bpet3508; 2-oxoisovalerate dehydrogenase E2 component (dihydrolipoyl transacylase): bkdB.
* L-Alanine <=> Pyruvate. L-Alanine + Glyoxylate <=> Pyruvate + Glycine (R00369, EC 2.6.1.44, 2.6.1.-). Catalysed by alanine-glyoxylate transaminase / serine-glyoxylate transaminase / serine-pyruvate transaminase: Bpet4350; 2-aminoadipate transaminase: Bpet4731, Bpet4860.
* 2-(2'-Methylthio)ethylmalic acid <=> 3-(2'-Methylthio)ethylmalic acid (R08620, EC 4.2.1.170). Catalysed by 3-isopropylmalate/(R)-2-methylmalate dehydratase large subunit: leuC1, leuC2, leuC3.
* Links 2-Oxo-5-methylthiopentanoic acid and Homomethionine. 2-Oxo-5-methylthiopentanoic acid + L-Amino acid <=> Homomethionine + 2-Oxo acid (R08622, EC 2.6.1.-). Catalysed by branched-chain amino acid aminotransferase: ilvE, Bpet1718.
* 2-(3'-Methylthio)propylmalic acid <=> 3-(3'-Methylthio)propylmalic acid (R08624, EC 4.2.1.170). Catalysed by 3-isopropylmalate/(R)-2-methylmalate dehydratase large subunit: leuC1, leuC2, leuC3.
* Links 2-Oxo-6-methylthiohexanoic acid and Dihomomethionine. 2-Oxo-6-methylthiohexanoic acid + L-Amino acid <=> Dihomomethionine + 2-Oxo acid (R08626, EC 2.6.1.-). Catalysed by branched-chain amino acid aminotransferase: ilvE, Bpet1718.
* 2-(4'-Methylthio)butylmalic acid <=> 3-(4'-Methylthio)butylmalic acid (R08628, EC 4.2.1.170). Catalysed by 3-isopropylmalate/(R)-2-methylmalate dehydratase large subunit: leuC1, leuC2, leuC3.
* 2-(5'-Methylthio)pentylmalic acid <=> 3-(5'-Methylthio)pentylmalic acid (R08634, EC 4.2.1.170). Catalysed by 3-isopropylmalate/(R)-2-methylmalate dehydratase large subunit: leuC1, leuC2, leuC3.
* 2-(6'-Methylthio)hexylmalic acid <=> 3-(6'-Methylthio)hexylmalic acid (R08641, EC 4.2.1.170). Catalysed by 3-isopropylmalate/(R)-2-methylmalate dehydratase large subunit: leuC1, leuC2, leuC3.
* 2-(7'-Methylthio)heptylmalic acid <=> 3-(7'-Methylthio)heptylmalic acid (R08645, EC 4.2.1.170). Catalysed by 3-isopropylmalate/(R)-2-methylmalate dehydratase large subunit: leuC1, leuC2, leuC3.

The pathway described above: 2-Oxocarboxylic acid metabolism - Bordetella petrii
KEGG pathway bpt01210
Class: Pathway map

Modules complete in this genome
* Valine/isoleucine biosynthesis, pyruvate => valine / 2-oxobutanoate => isoleucine (M00019)
* Ornithine biosynthesis, glutamate => ornithine (M00028)
* Ectoine biosynthesis, aspartate => ectoine (M00033)
* Citrate cycle, first carbon oxidation, oxaloacetate => 2-oxoglutarate (M00010)
* Citrate cycle, second carbon oxidation, 2-oxoglutarate => oxaloacetate (M00011)
* Leucine biosynthesis, 2-oxoisovalerate => 2-oxoisocaproate (M00432)
* Pyruvate oxidation, pyruvate => acetyl-CoA (M00307)
